SRR9219958.asm1 (Gibbons-Lab/2021_microbiome_course_data): Carbohydrate Metabolism
Organism: an organism or community that the file does not name
13 reactions and 13 genes.
The model file names no subsystems; reactions are grouped by the subsystem or pathway that their identifiers have in BiGG, VMH, KEGG or MetaCyc, so a group may be only a fragment of its pathway.

- H2O + Lactose-6-phosphate <-> D-Galactose 6-phosphate + Beta-D-Glucose in the cytosol. 6-phospho-beta-galactosidase, encoded by k141_23_33.
- ATP + Beta-D-Glucose -> ADP + Beta D glucose 6 phosphate + H+ in the cytosol. ATP D-glucose 6-phosphotransferase, encoded by k141_128_2.
- D-Glucose <-> Beta-D-Glucose in the cytosol. Alpha-D-Glucose 1-epimerase, encoded by k141_98_54.
- Arbutin 6-phosphate + H2O -> Beta D glucose 6 phosphate + Hydroquinone in the cytosol. Arbutin 6-phosphate glucohydrolase, encoded by k141_23_15.
- (S)-2-Acetolactate + H+ -> R Acetoin + CO2 in the cytosol. Acetolactate decarboxylase (EC 4.1.1.5), encoded by k141_21_10.
- N-Acetyl-D-mannosamine + ATP -> N-Acetyl-D-mannosamine 6-phosphate + ADP + H+ in the cytosol. N-acetyl-D-mannosamine kinase, encoded by k141_43_32.
- ATP + D-Gluconate -> 6-Phospho-D-gluconate + ADP + H+ in the cytosol. Gluconokinase, encoded by k141_171_6.
- ATP + D-Glucose -> ADP + D-Glucose 6-phosphate + H+ in the cytosol. Hexokinase (D-glucose:ATP), encoded by k141_128_2.
- ATP + D-Fructose -> ADP + D-Fructose 6-phosphate + H+ in the cytosol. Hexokinase (D-fructose:ATP), encoded by k141_165_31.
- ATP + Deamino-NAD+ + Ammonium -> AMP + Nicotinamide adenine dinucleotide + Diphosphate + H+ in the cytosol. NAD synthase (nh3), encoded by k141_10_10.
- 2-Phosphoglycolate + H2O -> Glycolate + Phosphate in the cytosol. Phosphoglycolate phosphatase, encoded by k141_17_47 or k141_44_27.
- ATP + D-Ribose -> ADP + Alpha-D-Ribose 5-phosphate + H+ in the cytosol. Ribokinase reversible, encoded by k141_165_31.
- ATP + D-Tagatose 6-phosphate -> ADP + D-Tagatose 1,6-biphosphate + H+ in the cytosol. Tagatose-6-phosphate kinase, encoded by k141_0_4 and k141_0_5.